One subsystem of Model Exported from COBRA Toolbox (emilpaulitz/PCM), a genome-scale metabolic model of an organism or community that the file does not name: 4 reactions and 3 genes.

1. GTP:uridine 5'-phosphotransferase, EC 2.7.1.48
   Uridine + Guanosine triphosphate + 4.70573 prot_Q9LK34 -> H+, proton + Uridine 5-phosphate + Guanosine diphosphate  (chloroplast)
   Genes: At3g27190
   Note: Imported from aragem model, gpr from Uniprot

2. UMP:diphosphate phospho-alpha-D-ribosyltransferase, EC 2.4.2.9
   Diphosphate, Pyrophosphate + Uridine 5-phosphate + 1.46607 prot_Q9M336 -> 5-Phosphoribosyl 1-pyrophosphate + Uracil  (chloroplast)
   Genes: At3g53900

3. UMP:diphosphate phospho-alpha-D-ribosyltransferase (reversible), EC 2.4.2.9
   5-Phosphoribosyl 1-pyrophosphate + Uracil + 1.46607 prot_Q9M336 -> Diphosphate, Pyrophosphate + Uridine 5-phosphate  (chloroplast)
   Genes: At3g53900

4. GTP:uridine 5'-phosphotransferase, EC 2.7.1.48
   Uridine + Guanosine triphosphate + 4.72483 prot_Q9FKS0 -> H+, proton + Uridine 5-phosphate + Guanosine diphosphate  (chloroplast)
   Genes: At5g40870
   Note: Imported from aragem model, gpr from Uniprot

Subsystem: MetaCyc:pyrimidine salvage pathway